purine deoxyribonucleosides degradation I in an organism or community that the file does not name
Subsystem of L_lactis_310 (DriesClose/Validation-PaRMMoSaHN), a genome-scale metabolic model of an organism or community that the file does not name. It holds 13 reactions and 3 genes.

1. Adenosine aminohydrolase, EC 3.5.4.4
   H2O + H+ + Adenosine => NH3 + Inosine  (cytosol)
   Genes: MAHDIM_02080

2. inosine:phosphate alpha-D-ribosyltransferase, EC 2.4.2.1
   Phosphate + Inosine <=> Ribose 1-phosphate + HYXN  (cytosol)
   Genes: MAHDIM_05750

3. Deoxyinosine:orthophosphate ribosyltransferase, EC 2.4.2.2, 2.4.2.4
   Phosphate + Deoxyinosine <=> HYXN + deoxyribose-1-phosphate  (cytosol)
   Genes: MAHDIM_05750 or MAHDIM_07850

4. Deoxyguanosine:orthophosphate ribosyltransferase, EC 2.4.2.2, 2.4.2.4
   Phosphate + Deoxyguanosine <=> Guanine + deoxyribose-1-phosphate  (cytosol)
   Genes: MAHDIM_05750 or MAHDIM_07850

5. guanosine:phosphate alpha-D-ribosyltransferase, EC 2.4.2.1
   Phosphate + Guanosine <=> Ribose 1-phosphate + Guanine  (cytosol)
   Genes: MAHDIM_05750

6. Adenosine:phosphate alpha-D-ribosyltransferase, EC 2.4.2.1
   Phosphate + Adenosine <=> Adenine + Ribose 1-phosphate  (cytosol)
   Genes: MAHDIM_05750

7. Deoxyadenosine:orthophosphate ribosyltransferase, EC 2.4.2.1
   Phosphate + Deoxyadenosine <=> Adenine + deoxyribose-1-phosphate  (cytosol)
   Genes: MAHDIM_05750

8. deoxyuridine:orthophosphate 2-deoxy-D-ribosyltransferase, EC 2.4.2.2, 2.4.2.4
   Phosphate + Deoxyuridine <=> Uracil + deoxyribose-1-phosphate  (cytosol)
   Genes: MAHDIM_05750 or MAHDIM_07850

9. purine-nucleoside:phosphate ribosyltransferase, EC 2.4.2.1
   Phosphate + Nebularine <=> Ribose 1-phosphate + Purine  (cytosol)
   Genes: MAHDIM_05750

10. N-Ribosylnicotinamide:orthophosphate ribosyltransferase, EC 2.4.2.1
   Phosphate + N-Ribosylnicotinamide => H+ + Ribose 1-phosphate + Nicotinamide  (cytosol)
   Genes: MAHDIM_05750

11. Nicotinate D-ribonucleoside:orthophosphate ribosyltransferase, EC 2.4.2.1
   Phosphate + Nicotinate D-ribonucleoside => H+ + Ribose 1-phosphate + Niacin  (cytosol)
   Genes: MAHDIM_05750

12. Xanthosine:orthophosphate ribosyltransferase, EC 2.4.2.1
   Phosphate + Xanthosine => Ribose 1-phosphate + XAN  (cytosol)
   Genes: MAHDIM_05750

13. Deoxyadenosine aminohydrolase, EC 3.5.4.4
   H2O + H+ + Deoxyadenosine => NH3 + Deoxyinosine  (cytosol)
   Genes: MAHDIM_02080